One subsystem of AGORA2 Salmonella enterica subsp enterica serovar Enteritidis str 58 6482, a genome-scale metabolic model of Salmonella enterica subsp enterica serovar Enteritidis str 58 6482, version 2.01: 206 reactions and 102 genes.

1. Demand for ATP, Cytosolic
   ATP + H2O → ADP + H+ + phosphate  (cytosol)

2. DNA replication
   → DNA replication  (cytosol)
   Genes: SEEE6482_RS37060 and unknown genes and SEEE6482_RS34025 and unknown gene and SEEE6482_RS26110 and SEEE6482_RS40990 and SEEE6482_RS39540 and SEEE6482_RS37240 and unknown gene and SEEE6482_RS27595 and SEEE6482_RS33455 and unknown gene and SEEE6482_RS44255 and SEEE6482_RS39550 and SEEE6482_RS25185 and SEEE6482_RS25780 and SEEE6482_RS39555 and unknown gene and SEEE6482_RS31035 and SEEE6482_RS45005 and unknown gene and SEEE6482_RS37095

3. Protein biosynthesis
   → Protein biosynthesis  (cytosol)
   Genes: SEEE6482_RS39910 and SEEE6482_RS30440 and SEEE6482_RS0124070 and SEEE6482_RS40750 and SEEE6482_RS26815 and unknown gene and SEEE6482_RS32225 and SEEE6482_RS35340 and SEEE6482_RS39840 and SEEE6482_RS39925 and (SEEE6482_RS0123650 or SEEE6482_RS45080) and SEEE6482_RS39855 and SEEE6482_RS42435 and SEEE6482_RS39880 and SEEE6482_RS28460 and SEEE6482_RS42735 and SEEE6482_RS46050 and SEEE6482_RS28255 and SEEE6482_RS39980 and SEEE6482_RS44040 and SEEE6482_RS46060 and SEEE6482_RS39825 and SEEE6482_RS42440 and unknown gene and SEEE6482_RS39900 and SEEE6482_RS39845 and SEEE6482_RS30425 and SEEE6482_RS39815 and SEEE6482_RS40735 and SEEE6482_RS30420 and unknown gene and SEEE6482_RS31085 and SEEE6482_RS39835 and SEEE6482_RS28260 and SEEE6482_RS36400 and SEEE6482_RS32220 and SEEE6482_RS44245 and SEEE6482_RS39830 and SEEE6482_RS46055 and SEEE6482_RS39820 and SEEE6482_RS28455 and SEEE6482_RS42425 and SEEE6482_RS39850 and SEEE6482_RS44750 and SEEE6482_RS25080 and SEEE6482_RS32585 and SEEE6482_RS39905 and (SEEE6482_RS45075 or SEEE6482_RS39920) and SEEE6482_RS30430 and SEEE6482_RS39935 and SEEE6482_RS39895 and (SEEE6482_RS40090 or SEEE6482_RS31385) and SEEE6482_RS25085 and SEEE6482_RS29035 and SEEE6482_RS34000 and SEEE6482_RS26885 and SEEE6482_RS39930 and SEEE6482_RS39870 and SEEE6482_RS27060 and SEEE6482_RS34100 and SEEE6482_RS38610 and SEEE6482_RS32580 and SEEE6482_RS39875 and SEEE6482_RS30435 and SEEE6482_RS39890 and SEEE6482_RS38190 and SEEE6482_RS39810 and SEEE6482_RS28150 and SEEE6482_RS28995 and SEEE6482_RS39885 and SEEE6482_RS29875 and SEEE6482_RS39860 and SEEE6482_RS39945 and SEEE6482_RS39865 and unknown gene and SEEE6482_RS44025 and SEEE6482_RS37235

4. RNA transcription
   → RNA transcription  (cytosol)
   Genes: SEEE6482_RS37910 and unknown gene and SEEE6482_RS28170 and SEEE6482_RS39940 and unknown genes and SEEE6482_RS37245 and SEEE6482_RS44035 and SEEE6482_RS37210 and SEEE6482_RS46070 and SEEE6482_RS46065 and SEEE6482_RS39560 and SEEE6482_RS26620

Boundary reactions, cytosol, leaves the system: 4-Hydroxy-benzyl alcohol; 5-deoxyribose; 5-Methylthio-D-ribose; S-Adenosyl-4-methylthio-2-oxobutanoate; Hydroquinone; Sodium; Biotin; 5-Deoxyadenosine; [ThiS protein].

Boundary reactions, cytosol, both ways: 4,5-dihydroxy-2,3-pentanedione; Produced biomass; 5,6-Dimethylbenzimidazole; Sulfur; Thiocarboxy-[ThiS protein].

Boundary reactions, extracellular space, both ways: (S)-propane-1,2-diol; 1,5-Diaminopentane; 2-Dehydro-3-deoxy-D-gluconate; 2-Demethylmenaquinone 8; (3,4-dihydroxyphenyl)acetate; L-dopa; 3-Hydroxyphenylacetate; 4-Aminobutanoate; 5-Aminosalicylic Acid (Mesalamine); 5-Fluorouracil; 7-Aminoclonazepam; Acetate; N-Acetyl-5-Aminosalicylic Acid; Acetaldehyde; N-acetyl-D-glucosamine; N-Acetylisoniazid; N-acetylneuraminate; Adenine; Adenosylcobalamin; 2-Oxoglutarate; D-alanine; L-alanine; L-alanyl-L-aspartate; L-alanyl-L-glutamine; L-alanyl-L-glutamate; L-alanylglycine; L-alanyl-L-histidine; L-alanyl-L-leucine; L-alanyl-L-threonine; Allantoin; 7-Amino Nitrozepam; L-arabinose; Arbutin; L-arginine; L-aspartate; (R)-3-hydroxybutyrate; benzoate; Benzamide; calcium(2+); Cob(I)alamin; Cob(II)alamin; Cadmium; L-cysteinylglycine; Chloramphenicol; Citrate; Chloride; Carbon dioxide; Co2+; L-Carnitine; cytosine; crotonobetaine; Cu2+; L-cysteine; Clonazepam; Gemcitabine; 2,2-Difluorodeoxyuridine; Dimethyl sulfide; Dimethyl sulfoxide; Dopamine; 2-deoxy-D-ribose; Ethanolamine; Ethanol; 5-Fluorocytosine; Fe2+; Fe3+; Ferrichrome; Formate; D-Fructose; L-Fucose 1-phosphate; L-fucose; Fumarate; D-Glucose 6-phosphate; D-Galactose; D-Galactarate; D-Galactonate; galactitol; D-Galacturonate; D-Glucosamine; gamma-butyrobetaine; glycolaldehyde; D-glucose; D-gluconate; D-glucarate(2-); D-glucuronate; L-glutamine; L-glutamate; Glycine; Glycyl-L-asparagine; Glycyl-L-aspartate; glycine betaine; Glycerol; Glycerol 3-phosphate; Gly-Cys; Glycyl-L-glutamine; Glycyl-L-glutamate; Glycylleucine; Glycyl-L-methionine; Glycylphenylalanine; Glycylproline; Glycyl-L-tyrosine; proton; Water; Hydrogen sulfide; Hexadecanoate (n-C16:0); Hg2+; L-histidine; Hypoxanthine; L-Idonate; L-isoleucine; Isoniazid; potassium; D-lactate; L-lactate; L-leucine; L-lysine; L-malate; Maltose; Maltohexaose; maltotriose; D-Mannose; D-Mannose 6-phosphate; mannotriose (beta-1,4); Melibiose; methanol; D-Methionine; L-methionine; L-methionyl-L-alanine; L-methionine-R-sulfoxide; L-Methionine Sulfoxide; magnesium; Mn2+; D-Mannitol; Menaquinone 8; Sodium; Nitrosochloramphenicol; Ammonium; nickel; NMN; Nitrite; Nitrate; Nitrazepam, Benzalin, Neozepam; O2; Oxaloacetate; octadecanoate (n-C18:0); Ornithine; oxalate(2-); Lead; p-Cresol; L-phenylalanine; Protoheme.

Boundary reactions, extracellular space, both ways: hydrogenphosphate; Pimelate; (R)-Pantothenate; Propionate; Diphosphate; Phenylpropanoate; L-proline; Putrescine; Pyruvate; D-ribose; Riboflavin; L-Rhamnose; Salicin; D-glucitol; selenate; selenite; D-serine; L-serine; Siroheme; sulfate; Spermidine; Succinate; Sucrose; Thiamin; L-threonine; trimethylamine; Trimethylamine N-oxide; Trehalose; L-tryptophan; thiosulfate(2-); tetradecanoate (n-C14:0); L-tyrosine; uracil; L-valine; Xanthine; xanthosine; aldehydo-D-xylose; Zinc.

Genes: SEEE6482_RS37060, SEEE6482_RS34025, SEEE6482_RS26110, SEEE6482_RS40990, SEEE6482_RS39540, SEEE6482_RS37240, SEEE6482_RS27595, SEEE6482_RS33455, SEEE6482_RS44255, SEEE6482_RS39550, SEEE6482_RS25185, SEEE6482_RS25780, SEEE6482_RS39555, SEEE6482_RS31035, SEEE6482_RS45005, SEEE6482_RS37095, SEEE6482_RS39910, SEEE6482_RS30440, SEEE6482_RS0124070, SEEE6482_RS40750, SEEE6482_RS26815, SEEE6482_RS32225, SEEE6482_RS35340, SEEE6482_RS39840, SEEE6482_RS39925, SEEE6482_RS0123650, SEEE6482_RS45080, SEEE6482_RS39855, SEEE6482_RS42435, SEEE6482_RS39880, SEEE6482_RS28460, SEEE6482_RS42735, SEEE6482_RS46050, SEEE6482_RS28255, SEEE6482_RS39980, SEEE6482_RS44040, SEEE6482_RS46060, SEEE6482_RS39825, SEEE6482_RS42440, SEEE6482_RS39900, SEEE6482_RS39845, SEEE6482_RS30425, SEEE6482_RS39815, SEEE6482_RS40735, SEEE6482_RS30420, SEEE6482_RS31085, SEEE6482_RS39835, SEEE6482_RS28260, SEEE6482_RS36400, SEEE6482_RS32220, SEEE6482_RS44245, SEEE6482_RS39830, SEEE6482_RS46055, SEEE6482_RS39820, SEEE6482_RS28455, SEEE6482_RS42425, SEEE6482_RS39850, SEEE6482_RS44750, SEEE6482_RS25080, SEEE6482_RS32585, SEEE6482_RS39905, SEEE6482_RS45075, SEEE6482_RS39920, SEEE6482_RS30430, SEEE6482_RS39935, SEEE6482_RS39895, SEEE6482_RS40090, SEEE6482_RS31385, SEEE6482_RS25085, SEEE6482_RS29035, SEEE6482_RS34000, SEEE6482_RS26885, SEEE6482_RS39930, SEEE6482_RS39870, SEEE6482_RS27060, SEEE6482_RS34100, SEEE6482_RS38610, SEEE6482_RS32580, SEEE6482_RS39875, SEEE6482_RS30435, SEEE6482_RS39890, SEEE6482_RS38190, SEEE6482_RS39810, SEEE6482_RS28150, SEEE6482_RS28995, SEEE6482_RS39885, SEEE6482_RS29875, SEEE6482_RS39860, SEEE6482_RS39945, SEEE6482_RS39865, SEEE6482_RS44025, SEEE6482_RS37235, SEEE6482_RS37910, SEEE6482_RS28170, SEEE6482_RS39940, SEEE6482_RS37245, SEEE6482_RS44035, SEEE6482_RS37210, SEEE6482_RS46070, SEEE6482_RS46065, SEEE6482_RS39560, SEEE6482_RS26620

Subsystem: Exchange/demand reaction